purine nucleobases degradation II (anaerobic) in Streptococcus thermophilus JIM 8232
Subsystem of Generated by homology with MetaCyc database (JunGeng/Microbiota-D3), a genome-scale metabolic model of Streptococcus thermophilus JIM 8232. It holds 6 reactions and 6 genes.

reaction | equation | compartment | EC | gene rule | PMID
serine hydroxymethyltransferase;5,10-methylenetetrahydrofolate:glycine hydroxymethyltransferase | L-serine + H4PteGlun <=> glycine + (-)CH2H4folate + H2O | system | 2.1.2.1 | WP_014621426.1 or WP_014621428.1 | -
NADP-dependent methylene tetrahydrofolate dehydrogenase;NADP+-dependent methylenetetrahydrofolate dehydrogenase;NADP-dependent methylenetetrahydrofolate dehydrogenase;5,10-methylenetetrahydrofolate:NADP+ oxidoreductase | (-)CH2H4folate + NADP+ <=> 5-10-METHENYL-THF-GLU-N + NADPH | system | 1.5.1.5 | WP_014621350.1 | -
methenyl tetrahydrofolate cyclohydrolase;methenyltetrahydrofolate cyclohydrolase;5,10-methenyltetrahydrofolate 5-hydrolase (decyclizing);5,10-methenyl-tetrahydropteroyl-[gamma-Glu] 5-hydrolase (decyclizing) | 5-10-METHENYL-THF-GLU-N + H2O <=> FORMYL-THF-GLU-N + H+ | system | 3.5.4.9 | WP_014621350.1 | -
2-iminopropanoate deaminase | 2-iminopropanoate + H2O => ammonium + pyruvate | system | 3.5.99.10 | H0506_RS04060 | -
acetate kinase | acetate + ATP <=> acetyl phosphate + ADP | system | 2.7.2.1 | WP_014622001.1 | -
phosphate acetyltransferase;phosphotransacetylase | acetyl-CoA + phosphate <=> acetyl phosphate + CoA | system | 2.3.1.8 | WP_011227420.1 | -

Genes: WP_014621426.1, WP_014621428.1, H0506_RS04060, WP_014622001.1, WP_011227420.1, WP_014621350.1